Cardiolipin Biosynthesis CL(11:0/16:0/18:2(9Z,11Z)/21:0) (SMP0610035)

Organism: Rattus norvegicus
Category: Metabolite Pathway / Metabolic
Propagated by homology from SMP0184698

Summary:
Cardiolipin (CL) is an important component of the inner mitochondrial membrane where it constitutes about 20% of the total lipid composition. It is essential for the optimal function of numerous enzymes that are involved in mitochondrial energy metabolism (Wikipedia). Cardiolipin biosynthesis occurs mainly in the mitochondria, but there also exists an alternative synthesis route for CDP-diacylglycerol that takes place in the endoplasmic reticulum. This second route may supplement this pathway. All membrane-localized enzymes are coloured dark green in the image. First, dihydroxyacetone phosphate (or glycerone phosphate) from glycolysis is used by the cytosolic enzyme glycerol-3-phosphate dehydrogenase [NAD(+)] to synthesize sn-glycerol 3-phosphate. Second, the mitochondrial outer membrane enzyme glycerol-3-phosphate acyltransferase esterifies an acyl-group to the sn-1 position of sn-glycerol 3-phosphate to form 1-acyl-sn-glycerol 3-phosphate (lysophosphatidic acid or LPA). Third, the enzyme 1-acyl-sn-glycerol-3-phosphate acyltransferase converts LPA into phosphatidic acid (PA or 1,2-diacyl-sn-glycerol 3-phosphate) by esterifying an acyl-group to the sn-2 position of the glycerol backbone. PA is then transferred to the inner mitochondrial membrane to continue cardiolipin synthesis. Fourth, magnesium-dependent phosphatidate cytidylyltransferase catalyzes the conversion of PA into CDP-diacylglycerol. Fifth, CDP-diacylglycerol--glycerol-3-phosphate 3-phosphatidyltransferase synthesizes phosphatidylglycerophosphate (PGP). Sixth, phosphatidylglycerophosphatase and protein-tyrosine phosphatase dephosphorylates PGP to form phosphatidylglycerol (PG). Last, cardiolipin synthase catalyzes the synthesis of cardiolipin by transferring a phosphatidyl group from a second CDP-diacylglycerol to PG. It requires a divalent metal cation cofactor.

References:
PMID 15057822, PMID 22673903, PMID 15489334, PMID 15632090